Murein Biosynthesis in an organism or community that the file does not name
Subsystem of SRR9205540.asm1 (Gibbons-Lab/2021_microbiome_course_data), a genome-scale metabolic model of an organism or community that the file does not name. It holds 9 reactions and 5 genes.
The model file names no subsystems; reactions are grouped by the subsystem or pathway that their identifiers have in BiGG, VMH, KEGG or MetaCyc, so a group may be only a fragment of its pathway.

1. Murein D,D-carboxypeptidase (murein5p4p) (periplasm), EC 3.4.16.4
   H2O + Two linked disacharide pentapeptide and tetrapeptide murein units (uncrosslinked, middle of chain) -> D-Alanine + Two linked disacharide tetrapeptide murein units (uncrosslinked, middle of chain)  (periplasm)

2. Murein polymerizing transglycosylase
   2 Undecaprenyl-diphospho-N-acetylmuramoyl-(N-acetylglucosamine)-L-ala-D-glu-meso-2,6-diaminopimeloyl-D-ala-D-ala [cytosol] -> 2 H+ [cytosol] + Two linked disacharide pentapeptide murein units (uncrosslinked, middle of chain) [periplasm] + 2 Undecaprenyl diphosphate [cytosol]
   Genes: k141_15_22 or k141_19_215 or k141_44_334 or (k141_15_22 and k141_19_215) or (k141_19_215 and k141_44_334)

3. Murein crosslinking transpeptidase 1A:(A2pm->D-ala) (periplasm)
   Two linked disacharide pentapeptide murein units (uncrosslinked, middle of chain) -> D-Alanine + Two disacharide linked murein units, pentapeptide crosslinked tetrapeptide (A2pm->D-ala) (middle of chain)  (periplasm)
   Genes: k141_19_216 or k141_42_57 or k141_44_334 or (k141_42_57 and k141_44_334)

4. Murein L,D-carboxypeptidase (murein5px4p) (periplasm), EC 3.4.17.13
   H2O + Two disacharide linked murein units, pentapeptide crosslinked tetrapeptide (A2pm->D-ala) (middle of chain) -> D-Alanyl-D-alanine + Two disacharide linked murein units, tripeptide crosslinked tetrapeptide (A2pm->D-ala) (middle of chain)  (periplasm)

5. Murein crosslinking transpeptidase 1B:(A2pm->A2pm) (periplasm)
   Two linked disacharide pentapeptide murein units (uncrosslinked, middle of chain) -> D-Alanyl-D-alanine + Two disacharide linked murein units, pentapeptide corsslinked tripeptide (A2pm->A2pm) (middle of chain)  (periplasm)
   Genes: k141_19_216 or k141_42_57 or k141_44_334

6. Murein L,D-carboxypeptidase (murein5px3p) (periplasm), EC 3.4.17.13
   H2O + Two disacharide linked murein units, pentapeptide corsslinked tripeptide (A2pm->A2pm) (middle of chain) -> D-Alanyl-D-alanine + Two disacharide linked murein units, tripeptide crosslinked tripeptide (A2pm->A2pm) (middle of chain)  (periplasm)

7. Murein polymerizing transglycosylase 2 (three linked units)
   Two linked disacharide pentapeptide murein units (uncrosslinked, middle of chain) [periplasm] + Undecaprenyl-diphospho-N-acetylmuramoyl-(N-acetylglucosamine)-L-ala-D-glu-meso-2,6-diaminopimeloyl-D-ala-D-ala [cytosol] -> H+ [cytosol] + Three linked disacharide pentapeptide murein units (uncrosslinked, middle of chain) [periplasm] + Undecaprenyl diphosphate [cytosol]
   Genes: k141_15_22 or k141_19_215 or k141_44_334 or (k141_15_22 and k141_19_215) or (k141_19_215 and k141_44_334)

8. Murein crosslinking transpeptidase 1A:(A2pm->D-ala) (periplasm)
   Three linked disacharide pentapeptide murein units (uncrosslinked, middle of chain) -> 2 D-Alanine + Three disacharide linked murein units (pentapeptide crosslinked tetrapeptide (A2pm->D-ala) tetrapeptide corsslinked tetrapeptide (A2pm->D-ala)) (middle of chain)  (periplasm)
   Genes: k141_19_216 or k141_42_57 or k141_44_334 or (k141_42_57 and k141_44_334)

9. Murein D,D-carboxypeptidase (murein5px4px4p) (periplasm), EC 3.4.16.4
   H2O + Three disacharide linked murein units (pentapeptide crosslinked tetrapeptide (A2pm->D-ala) tetrapeptide corsslinked tetrapeptide (A2pm->D-ala)) (middle of chain) -> D-Alanine + Three disacharide linked murein units (tetrapeptide crosslinked tetrapeptide (A2pm->D-ala) & tetrapeptide corsslinked tetrapeptide (A2pm->D-ala)) (middle of chain)  (periplasm)

Genes: k141_19_216, k141_42_57, k141_44_334, k141_15_22, k141_19_215